# Biosynthesis of amino acids - Thiorhodovibrio frisius
KEGG pathway tfri01230
Organism: Thiorhodovibrio frisius (Prokaryotes > Bacteria > other Gammaproteobacteria > Thiorhodovibrio)
The steps and any description are KEGG's general ones. This genome's genes are matched to them by orthology.
Only part of this genome's gene assignments is listed here.
Class: Pathway map

Valine/isoleucine biosynthesis, pyruvate => valine / 2-oxobutanoate => isoleucine (module M00019, complete in this genome)
1) Pyruvate => (S)-2-Acetolactate. (S)-2-Acetolactate + CO2 <=> 2 Pyruvate (R00226, EC 2.2.1.6). Catalysed by acetolactate synthase I/II/III large subunit: ilvB (Thiofri_03689), ilvI (Thiofri_04199); acetolactate synthase I/III small subunit: ilvH (Thiofri_04198).
2) (S)-2-Acetolactate <=> 3-Hydroxy-3-methyl-2-oxobutanoic acid (R05071, EC 1.1.1.86). Catalysed by ketol-acid reductoisomerase: ilvC (Thiofri_04197).
3) 3-Hydroxy-3-methyl-2-oxobutanoic acid => (R)-2,3-Dihydroxy-3-methylbutanoate. (R)-2,3-Dihydroxy-3-methylbutanoate + NADP+ <=> 3-Hydroxy-3-methyl-2-oxobutanoic acid + NADPH + H+ (R04440, EC 1.1.1.86). Catalysed by ketol-acid reductoisomerase: ilvC.
Alternative to steps 2-3: (S)-2-Acetolactate => (R)-2,3-Dihydroxy-3-methylbutanoate. (R)-2,3-Dihydroxy-3-methylbutanoate + NADP+ <=> (S)-2-Acetolactate + NADPH + H+ (R04439, EC 1.1.1.86). Catalysed by ketol-acid reductoisomerase: ilvC.
4) (R)-2,3-Dihydroxy-3-methylbutanoate => 3-Methyl-2-oxobutanoic acid. (R)-2,3-Dihydroxy-3-methylbutanoate <=> 3-Methyl-2-oxobutanoic acid + H2O (R04441, EC 4.2.1.9). Catalysed by dihydroxy-acid dehydratase: ilvD (Thiofri_03693).
5) 3-Methyl-2-oxobutanoic acid <=> L-Valine. L-Valine + 2-Oxoglutarate <=> 3-Methyl-2-oxobutanoic acid + L-Glutamate (R01214, EC 2.6.1.42). Catalysed by branched-chain amino acid aminotransferase: ilvE (Thiofri_05005).
6) New starting compound: 2-Oxobutanoate => (S)-2-Aceto-2-hydroxybutanoate. Pyruvate + 2-Oxobutanoate <=> (S)-2-Aceto-2-hydroxybutanoate + CO2 (R08648, EC 2.2.1.6). Catalysed by acetolactate synthase I/II/III large subunit: ilvB, ilvI; acetolactate synthase I/III small subunit: ilvH.
7) (S)-2-Aceto-2-hydroxybutanoate <=> (R)-3-Hydroxy-3-methyl-2-oxopentanoate (R05069, EC 1.1.1.86). Catalysed by ketol-acid reductoisomerase: ilvC.
8) (R)-3-Hydroxy-3-methyl-2-oxopentanoate => (R)-2,3-Dihydroxy-3-methylpentanoate. (R)-2,3-Dihydroxy-3-methylpentanoate + NADP+ <=> (R)-3-Hydroxy-3-methyl-2-oxopentanoate + NADPH + H+ (R05068, EC 1.1.1.86). Catalysed by ketol-acid reductoisomerase: ilvC.
9) (R)-2,3-Dihydroxy-3-methylpentanoate => (S)-3-Methyl-2-oxopentanoic acid. (R)-2,3-Dihydroxy-3-methylpentanoate <=> (S)-3-Methyl-2-oxopentanoic acid + H2O (R05070, EC 4.2.1.9). Catalysed by dihydroxy-acid dehydratase: ilvD.
10) (S)-3-Methyl-2-oxopentanoic acid <=> L-Isoleucine. L-Isoleucine + 2-Oxoglutarate <=> (S)-3-Methyl-2-oxopentanoic acid + L-Glutamate (R02199, EC 2.6.1.42). Catalysed by branched-chain amino acid aminotransferase: ilvE.

Lysine biosynthesis, succinyl-DAP pathway, aspartate => lysine (module M00016, complete in this genome)
1) L-Aspartate => 4-Phospho-L-aspartate. ATP + L-Aspartate <=> ADP + 4-Phospho-L-aspartate (R00480, EC 2.7.2.4). Catalysed by aspartate kinase: lysC (Thiofri_03558).
2) 4-Phospho-L-aspartate => L-Aspartate 4-semialdehyde. L-Aspartate 4-semialdehyde + Orthophosphate + NADP+ <=> 4-Phospho-L-aspartate + NADPH + H+ (R02291, EC 1.2.1.11). Catalysed by aspartate-semialdehyde dehydrogenase: asd (Thiofri_02406).
3) L-Aspartate 4-semialdehyde => (2S,4S)-4-Hydroxy-2,3,4,5-tetrahydrodipicolinate. L-Aspartate 4-semialdehyde + Pyruvate <=> (2S,4S)-4-Hydroxy-2,3,4,5-tetrahydrodipicolinate + H2O (R10147, EC 4.3.3.7). Catalysed by 4-hydroxy-tetrahydrodipicolinate synthase: dapA (Thiofri_03914).
4) (2S,4S)-4-Hydroxy-2,3,4,5-tetrahydrodipicolinate => 2,3,4,5-Tetrahydrodipicolinate. 2,3,4,5-Tetrahydrodipicolinate + NAD+ + H2O <=> (2S,4S)-4-Hydroxy-2,3,4,5-tetrahydrodipicolinate + NADH + H+ (R04198, EC 1.17.1.8). Catalysed by 4-hydroxy-tetrahydrodipicolinate reductase: dapB (Thiofri_03790). Alternatively: 2,3,4,5-Tetrahydrodipicolinate + NADP+ + H2O <=> (2S,4S)-4-Hydroxy-2,3,4,5-tetrahydrodipicolinate + NADPH + H+ (R04199, EC 1.17.1.8). Catalysed by 4-hydroxy-tetrahydrodipicolinate reductase: dapB.
5) 2,3,4,5-Tetrahydrodipicolinate => N-Succinyl-2-L-amino-6-oxoheptanedioate. Succinyl-CoA + 2,3,4,5-Tetrahydrodipicolinate + H2O <=> CoA + N-Succinyl-2-L-amino-6-oxoheptanedioate (R04365, EC 2.3.1.117). Catalysed by 2,3,4,5-tetrahydropyridine-2,6-dicarboxylate N-succinyltransferase: dapD (Thiofri_01054).
6) N-Succinyl-2-L-amino-6-oxoheptanedioate => N-Succinyl-LL-2,6-diaminoheptanedioate. N-Succinyl-LL-2,6-diaminoheptanedioate + 2-Oxoglutarate <=> N-Succinyl-2-L-amino-6-oxoheptanedioate + L-Glutamate (R04475, EC 2.6.1.17). Catalysed by acetylornithine/N-succinyldiaminopimelate aminotransferase: argD (Thiofri_03690); N-succinyldiaminopimelate aminotransferase: dapL (Thiofri_01055).
7) N-Succinyl-LL-2,6-diaminoheptanedioate => LL-2,6-Diaminoheptanedioate. N-Succinyl-LL-2,6-diaminoheptanedioate + H2O <=> Succinate + LL-2,6-Diaminoheptanedioate (R02734, EC 3.5.1.18). Catalysed by succinyl-diaminopimelate desuccinylase: dapE (Thiofri_01053).
8) LL-2,6-Diaminoheptanedioate <=> meso-2,6-Diaminoheptanedioate (R02735, EC 5.1.1.7). Catalysed by diaminopimelate epimerase: dapF (Thiofri_03886).
9) meso-2,6-Diaminoheptanedioate => L-Lysine. meso-2,6-Diaminoheptanedioate <=> L-Lysine + CO2 (R00451, EC 4.1.1.20). Catalysed by diaminopimelate decarboxylase: lysA_1 (Thiofri_02159), lysA_2 (Thiofri_03884).

Shikimate pathway, phosphoenolpyruvate + erythrose-4P => chorismate (module M00022, complete in this genome)
1) Phosphoenolpyruvate + D-Erythrose 4-phosphate => 2-Dehydro-3-deoxy-D-arabino-heptonate 7-phosphate. Phosphoenolpyruvate + D-Erythrose 4-phosphate + H2O <=> 2-Dehydro-3-deoxy-D-arabino-heptonate 7-phosphate + Orthophosphate (R01826, EC 2.5.1.54). Catalysed by 3-deoxy-7-phosphoheptulonate synthase: aroG (Thiofri_03726).
2) 2-Dehydro-3-deoxy-D-arabino-heptonate 7-phosphate => 3-Dehydroquinate. 2-Dehydro-3-deoxy-D-arabino-heptonate 7-phosphate <=> 3-Dehydroquinate + Orthophosphate (R03083, EC 4.2.3.4). Catalysed by 3-dehydroquinate synthase: aroB (Thiofri_03068).
3) 3-Dehydroquinate => 3-Dehydroshikimate. 3-Dehydroquinate <=> 3-Dehydroshikimate + H2O (R03084, EC 4.2.1.10). Catalysed by 3-dehydroquinate dehydratase II: aroQ (Thiofri_03600).
4) 3-Dehydroshikimate => Shikimate. Shikimate + NADP+ <=> 3-Dehydroshikimate + NADPH + H+ (R02413, EC 1.1.1.25). Catalysed by shikimate dehydrogenase: aroE (Thiofri_02076).
5) Shikimate => Shikimate 3-phosphate. ATP + Shikimate <=> ADP + Shikimate 3-phosphate (R02412, EC 2.7.1.71). Catalysed by shikimate kinase: aroK (Thiofri_03069).
6) Shikimate 3-phosphate => 5-O-(1-Carboxyvinyl)-3-phosphoshikimate. Phosphoenolpyruvate + Shikimate 3-phosphate <=> Orthophosphate + 5-O-(1-Carboxyvinyl)-3-phosphoshikimate (R03460, EC 2.5.1.19). Catalysed by 3-phosphoshikimate 1-carboxyvinyltransferase: aroA (Thiofri_02202).
7) 5-O-(1-Carboxyvinyl)-3-phosphoshikimate => Chorismate. 5-O-(1-Carboxyvinyl)-3-phosphoshikimate <=> Chorismate + Orthophosphate (R01714, EC 4.2.3.5). Catalysed by chorismate synthase: aroC (Thiofri_03570).

Tryptophan biosynthesis, chorismate => tryptophan (module M00023, complete in this genome)
1) Chorismate => Anthranilate. Chorismate + Ammonia <=> Anthranilate + Pyruvate + H2O (R00985, EC 4.1.3.27). Catalysed by anthranilate synthase component I: trpE (Thiofri_03925); anthranilate synthase component II: trpG (Thiofri_03874). Alternatively: Chorismate + L-Glutamine <=> Anthranilate + Pyruvate + L-Glutamate (R00986, EC 4.1.3.27). Catalysed by anthranilate synthase component I: trpE; anthranilate synthase component II: trpG.
2) Anthranilate => N-(5-Phospho-D-ribosyl)anthranilate. N-(5-Phospho-D-ribosyl)anthranilate + Diphosphate <=> Anthranilate + 5-Phospho-alpha-D-ribose 1-diphosphate (R01073, EC 2.4.2.18). Catalysed by anthranilate phosphoribosyltransferase: trpD_2 (Thiofri_03875).
3) N-(5-Phospho-D-ribosyl)anthranilate <=> 1-(2-Carboxyphenylamino)-1-deoxy-D-ribulose 5-phosphate (R03509, EC 5.3.1.24). Catalysed by phosphoribosylanthranilate isomerase: trpF (Thiofri_02409).
4) 1-(2-Carboxyphenylamino)-1-deoxy-D-ribulose 5-phosphate => Indoleglycerol phosphate. 1-(2-Carboxyphenylamino)-1-deoxy-D-ribulose 5-phosphate <=> Indoleglycerol phosphate + CO2 + H2O (R03508, EC 4.1.1.48). Catalysed by indole-3-glycerol phosphate synthase: trpC (Thiofri_03876).
5) Indoleglycerol phosphate => L-Tryptophan. L-Serine + Indoleglycerol phosphate <=> L-Tryptophan + D-Glyceraldehyde 3-phosphate + H2O (R02722, EC 4.2.1.20). Catalysed by tryptophan synthase alpha chain: trpA (Thiofri_02411); tryptophan synthase beta chain: trpB_1 (Thiofri_02410); tryptophan synthase beta chain: trpB_2 (Thiofri_04697).

Ornithine biosynthesis, glutamate => ornithine (module M00028, complete in this genome)
1) L-Glutamate => N-Acetyl-L-glutamate. Acetyl-CoA + L-Glutamate <=> CoA + N-Acetyl-L-glutamate (R00259, EC 2.3.1.1). Catalysed by glutamate N-acetyltransferase / amino-acid N-acetyltransferase: argJ (Thiofri_04383); amino-acid N-acetyltransferase: argA (Thiofri_04779).
2) N-Acetyl-L-glutamate => N-Acetyl-L-glutamate 5-phosphate. ATP + N-Acetyl-L-glutamate <=> ADP + N-Acetyl-L-glutamate 5-phosphate (R02649, EC 2.7.2.8). Catalysed by acetylglutamate kinase: argB (Thiofri_00720).
3) N-Acetyl-L-glutamate 5-phosphate => N-Acetyl-L-glutamate 5-semialdehyde. N-Acetyl-L-glutamate 5-semialdehyde + Orthophosphate + NADP+ <=> N-Acetyl-L-glutamate 5-phosphate + NADPH + H+ (R03443, EC 1.2.1.38). Catalysed by N-acetyl-gamma-glutamyl-phosphate reductase: argC (Thiofri_01420).
4) N-Acetyl-L-glutamate 5-semialdehyde => N-Acetylornithine. N-Acetylornithine + 2-Oxoglutarate <=> N-Acetyl-L-glutamate 5-semialdehyde + L-Glutamate (R02283, EC 2.6.1.11). Catalysed by acetylornithine/N-succinyldiaminopimelate aminotransferase: argD.
5) N-Acetylornithine => L-Ornithine. N-Acetylornithine + H2O <=> Acetate + L-Ornithine (R00669, EC 3.5.1.16). Catalysed by acetylornithine deacetylase: argE (Thiofri_04458). Alternatively: N-Acetylornithine + L-Glutamate <=> L-Ornithine + N-Acetyl-L-glutamate (R02282, EC 2.3.1.35). Catalysed by glutamate N-acetyltransferase / amino-acid N-acetyltransferase: argJ.

Glycolysis, core module involving three-carbon compounds (module M00002, complete in this genome)
1) Glycerone phosphate <=> D-Glyceraldehyde 3-phosphate. D-Glyceraldehyde 3-phosphate <=> Glycerone phosphate (R01015, EC 5.3.1.1). Catalysed by triosephosphate isomerase (TIM): tpiA (Thiofri_03015).
2) D-Glyceraldehyde 3-phosphate <=> 3-Phospho-D-glyceroyl phosphate. D-Glyceraldehyde 3-phosphate + Orthophosphate + NAD+ <=> 3-Phospho-D-glyceroyl phosphate + NADH + H+ (R01061, EC 1.2.1.12). Catalysed by glyceraldehyde 3-phosphate dehydrogenase (phosphorylating): gapA (Thiofri_04206).
3) 3-Phospho-D-glyceroyl phosphate <=> 3-Phospho-D-glycerate. ATP + 3-Phospho-D-glycerate <=> ADP + 3-Phospho-D-glyceroyl phosphate (R01512, EC 2.7.2.3). Catalysed by phosphoglycerate kinase: pgk (Thiofri_04204).
4) 3-Phospho-D-glycerate <=> 2-Phospho-D-glycerate. 2-Phospho-D-glycerate <=> 3-Phospho-D-glycerate (R01518, EC 5.4.2.12). Catalysed by 2,3-bisphosphoglycerate-independent phosphoglycerate mutase: gpmI (Thiofri_01263).
5) 2-Phospho-D-glycerate <=> Phosphoenolpyruvate. 2-Phospho-D-glycerate <=> Phosphoenolpyruvate + H2O (R00658, EC 4.2.1.11). Catalysed by enolase 1/2/3: eno (Thiofri_01938).
6) Phosphoenolpyruvate => Pyruvate. ATP + Pyruvate <=> ADP + Phosphoenolpyruvate (R00200, EC 2.7.1.40). Catalysed by pyruvate kinase: pyk (Thiofri_03788), pykA (Thiofri_04203).

Pentose phosphate pathway, non-oxidative phase, fructose-6P => ribose-5P (module M00007, complete in this genome)
1) D-Fructose 6-phosphate + D-Glyceraldehyde 3-phosphate <=> D-Erythrose 4-phosphate + D-Xylulose 5-phosphate (R01067, EC 2.2.1.1). Catalysed by transketolase: tktA (Thiofri_04207).
2) D-Erythrose 4-phosphate + D-Fructose 6-phosphate <=> Sedoheptulose 7-phosphate + D-Glyceraldehyde 3-phosphate. Sedoheptulose 7-phosphate + D-Glyceraldehyde 3-phosphate <=> D-Erythrose 4-phosphate + D-Fructose 6-phosphate (R08575, EC 2.2.1.2). Catalysed by transaldolase: talA (Thiofri_02551).
3) Sedoheptulose 7-phosphate + D-Glyceraldehyde 3-phosphate <=> D-Ribose 5-phosphate + D-Xylulose 5-phosphate (R01641, EC 2.2.1.1). Catalysed by transketolase: tktA.
4) D-Xylulose 5-phosphate <=> D-Ribulose 5-phosphate. D-Ribulose 5-phosphate <=> D-Xylulose 5-phosphate (R01529, EC 5.1.3.1). Catalysed by ribulose-phosphate 3-epimerase: rpe (Thiofri_03927).
5) D-Ribulose 5-phosphate <=> D-Ribose 5-phosphate. D-Ribose 5-phosphate <=> D-Ribulose 5-phosphate (R01056, EC 5.3.1.6). Catalysed by ribose 5-phosphate isomerase A: rpiA (Thiofri_04351).

Isoleucine biosynthesis, pyruvate => 2-oxobutanoate (module M00535, complete in this genome)
1) Pyruvate => (R)-2-Methylmalate. Acetyl-CoA + Pyruvate + H2O <=> (R)-2-Methylmalate + CoA (R07399, EC 2.3.3.21). Catalysed by (R)-citramalate synthase: leuA_2 (Thiofri_02772).
2) (R)-2-Methylmalate => 2-Methylmaleate. (R)-2-Methylmalate <=> 2-Methylmaleate + H2O (R03896, EC 4.2.1.35). Catalysed by 3-isopropylmalate/(R)-2-methylmalate dehydratase large subunit: leuC (Thiofri_03566); 3-isopropylmalate/(R)-2-methylmalate dehydratase small subunit: leuD (Thiofri_03565).
3) 2-Methylmaleate => D-erythro-3-Methylmalate. 2-Methylmaleate + H2O <=> D-erythro-3-Methylmalate (R03898, EC 4.2.1.35). Catalysed by 3-isopropylmalate/(R)-2-methylmalate dehydratase large subunit: leuC; 3-isopropylmalate/(R)-2-methylmalate dehydratase small subunit: leuD.
4) D-erythro-3-Methylmalate => 2-Oxobutanoate. 2-Oxobutanoate + CO2 + NADH + H+ <=> D-erythro-3-Methylmalate + NAD+ (R00994, EC 1.1.1.85). Catalysed by 3-isopropylmalate dehydrogenase: leuB (Thiofri_03563).

Serine biosynthesis, glycerate-3P => serine (module M00020, complete in this genome)
1) 3-Phospho-D-glycerate <=> 3-Phosphonooxypyruvate. 3-Phospho-D-glycerate + NAD+ <=> 3-Phosphonooxypyruvate + NADH + H+ (R01513, EC 1.1.1.95). Catalysed by D-3-phosphoglycerate dehydrogenase / 2-oxoglutarate reductase: serA (Thiofri_02514), yoaD (Thiofri_04835).
2) 3-Phosphonooxypyruvate <=> O-Phospho-L-serine. O-Phospho-L-serine + 2-Oxoglutarate <=> 3-Phosphonooxypyruvate + L-Glutamate (R04173, EC 2.6.1.52). Catalysed by phosphoserine aminotransferase: serC (Thiofri_02513).
3) O-Phospho-L-serine => L-Serine. O-Phospho-L-serine + H2O <=> L-Serine + Orthophosphate (R00582, EC 3.1.3.3). Catalysed by phosphoserine phosphatase: serB_1 (Thiofri_03561).

Citrate cycle, first carbon oxidation, oxaloacetate => 2-oxoglutarate (module M00010, complete in this genome)
1) Oxaloacetate + Acetyl-CoA => Citrate. Citrate + CoA <=> Acetyl-CoA + H2O + Oxaloacetate (R00351, EC 2.3.3.1, 2.3.3.5). Catalysed by citrate synthase: gltA2 (Thiofri_01653), gltA (Thiofri_02691); 2-methylcitrate synthase: prpC (Thiofri_04766).
2) Citrate => Isocitrate. Citrate <=> cis-Aconitate + H2O (R01325, EC 4.2.1.3). Catalysed by aconitate hydratase A / 2-methylisocitrate dehydratase: acn (Thiofri_04001). Then: Isocitrate <=> cis-Aconitate + H2O (R01900, EC 4.2.1.3). Catalysed by aconitate hydratase A / 2-methylisocitrate dehydratase: acn. Alternatively: Citrate <=> Isocitrate (R01324, EC 4.2.1.3). Catalysed by aconitate hydratase A / 2-methylisocitrate dehydratase: acn.
3) Isocitrate => 2-Oxoglutarate. Isocitrate + NADP+ <=> Oxalosuccinate + NADPH + H+ (R01899, EC 1.1.1.42). Catalysed by isocitrate dehydrogenase: icd (Thiofri_01855). Then: Oxalosuccinate <=> 2-Oxoglutarate + CO2 (R00268, EC 1.1.1.42). Catalysed by isocitrate dehydrogenase: icd. Alternatively: Isocitrate + NADP+ <=> 2-Oxoglutarate + CO2 + NADPH + H+ (R00267, EC 1.1.1.42). Catalysed by isocitrate dehydrogenase: icd.

Proline biosynthesis, glutamate => proline (module M00015, complete in this genome)
1) L-Glutamate => L-Glutamyl 5-phosphate. ATP + L-Glutamate <=> ADP + L-Glutamyl 5-phosphate (R00239, EC 2.7.2.11). Catalysed by glutamate 5-kinase: proB (Thiofri_01147).
2) L-Glutamyl 5-phosphate => L-Glutamate 5-semialdehyde. L-Glutamate 5-semialdehyde + Orthophosphate + NADP+ <=> L-Glutamyl 5-phosphate + NADPH + H+ (R03313, EC 1.2.1.41). Catalysed by glutamate-5-semialdehyde dehydrogenase: proA (Thiofri_02593).
3) L-Glutamate 5-semialdehyde => (S)-1-Pyrroline-5-carboxylate. L-Glutamate 5-semialdehyde <=> (S)-1-Pyrroline-5-carboxylate + H2O (R03314). Non-enzymatic.
4) (S)-1-Pyrroline-5-carboxylate => L-Proline. L-Proline + NADP+ <=> (S)-1-Pyrroline-5-carboxylate + NADPH + H+ (R01251, EC 1.5.1.2). Catalysed by pyrroline-5-carboxylate reductase: proC (Thiofri_00714).

Arginine biosynthesis, ornithine => arginine (module M00844, complete in this genome)
1) Carbamoyl phosphate + L-Ornithine => L-Citrulline. Carbamoyl phosphate + L-Ornithine <=> Orthophosphate + L-Citrulline (R01398, EC 2.1.3.3). Catalysed by ornithine carbamoyltransferase: argF (Thiofri_03691).
2) L-Citrulline + L-Aspartate => N-(L-Arginino)succinate. ATP + L-Citrulline + L-Aspartate <=> AMP + Diphosphate + N-(L-Arginino)succinate (R01954, EC 6.3.4.5). Catalysed by argininosuccinate synthase: argG (Thiofri_02766).
3) N-(L-Arginino)succinate => L-Arginine + Fumarate. N-(L-Arginino)succinate <=> Fumarate + L-Arginine (R01086, EC 4.3.2.1). Catalysed by argininosuccinate lyase: argH1 (Thiofri_01582).

Histidine biosynthesis, PRPP => histidine (module M00026, partly present)
1) 5-Phospho-alpha-D-ribose 1-diphosphate => 1-(5-Phospho-D-ribosyl)-ATP. 1-(5-Phospho-D-ribosyl)-ATP + Diphosphate <=> ATP + 5-Phospho-alpha-D-ribose 1-diphosphate (R01071, EC 2.4.2.17). Catalysed by ATP phosphoribosyltransferase: hisG (Thiofri_04739); ATP phosphoribosyltransferase regulatory subunit: hisZ (Thiofri_00817).
2) 1-(5-Phospho-D-ribosyl)-ATP => Phosphoribosyl-AMP. 1-(5-Phospho-D-ribosyl)-ATP + H2O <=> Phosphoribosyl-AMP + Diphosphate (R04035, EC 3.6.1.31). Catalysed by phosphoribosyl-ATP pyrophosphohydrolase: hisE (Thiofri_04158).
3) Phosphoribosyl-AMP => 5-(5-Phospho-D-ribosylaminoformimino)-1-(5-phosphoribosyl)-imidazole-4-carboxamide. Reaction R04037.
4) 5-(5-Phospho-D-ribosylaminoformimino)-1-(5-phosphoribosyl)-imidazole-4-carboxamide <=> N-(5'-Phospho-D-1'-ribulosylformimino)-5-amino-1-(5''-phospho-D-ribosyl)-4-imidazolecarboxamide (R04640, EC 5.3.1.16). Catalysed by phosphoribosylformimino-5-aminoimidazole carboxamide ribotide isomerase: hisA (Thiofri_04157).
5) N-(5'-Phospho-D-1'-ribulosylformimino)-5-amino-1-(5''-phospho-D-ribosyl)-4-imidazolecarboxamide => D-erythro-1-(Imidazol-4-yl)glycerol 3-phosphate. N-(5'-Phospho-D-1'-ribulosylformimino)-5-amino-1-(5''-phospho-D-ribosyl)-4-imidazolecarboxamide + L-Glutamine <=> D-erythro-1-(Imidazol-4-yl)glycerol 3-phosphate + 1-(5'-Phosphoribosyl)-5-amino-4-imidazolecarboxamide + L-Glutamate (R04558, EC 4.3.2.10). Catalysed by imidazole glycerol-phosphate synthase subunit HisF: hisF (Thiofri_01083).
6) D-erythro-1-(Imidazol-4-yl)glycerol 3-phosphate => 3-(Imidazol-4-yl)-2-oxopropyl phosphate. D-erythro-1-(Imidazol-4-yl)glycerol 3-phosphate <=> 3-(Imidazol-4-yl)-2-oxopropyl phosphate + H2O (R03457, EC 4.2.1.19). Catalysed by imidazoleglycerol-phosphate dehydratase: hisB (Thiofri_01124).
7) 3-(Imidazol-4-yl)-2-oxopropyl phosphate => L-Histidinol phosphate. L-Histidinol phosphate + 2-Oxoglutarate <=> 3-(Imidazol-4-yl)-2-oxopropyl phosphate + L-Glutamate (R03243, EC 2.6.1.9). Catalysed by histidinol-phosphate aminotransferase: hisC2_1 (Thiofri_02516), hisC2_2 (Thiofri_04741).
8) L-Histidinol phosphate => L-Histidinol. Reaction R03013.
9) L-Histidinol => L-Histidinal. L-Histidinol + NAD+ <=> L-Histidinal + NADH + H+ (R03012, EC 1.1.1.23). Catalysed by histidinol dehydrogenase: hisD (Thiofri_04740).
10) L-Histidinal => L-Histidine. L-Histidinal + H2O + NAD+ <=> L-Histidine + NADH + H+ (R01163, EC 1.1.1.23). Catalysed by histidinol dehydrogenase: hisD.

Methionine biosynthesis, aspartate => homoserine => methionine (module M00017, partly present)
1) L-Aspartate => 4-Phospho-L-aspartate. Reaction R00480 (lysC), as in step 1 of module M00016.
2) 4-Phospho-L-aspartate => L-Aspartate 4-semialdehyde. Reaction R02291 (asd), as in step 2 of module M00016.
3) L-Aspartate 4-semialdehyde => L-Homoserine. L-Homoserine + NAD+ <=> L-Aspartate 4-semialdehyde + NADH + H+ (R01773, EC 1.1.1.3). Catalysed by homoserine dehydrogenase: hom (Thiofri_02719). Alternatively: L-Homoserine + NADP+ <=> L-Aspartate 4-semialdehyde + NADPH + H+ (R01775, EC 1.1.1.3). Catalysed by homoserine dehydrogenase: hom.
4) L-Homoserine => O-Succinyl-L-homoserine. Succinyl-CoA + L-Homoserine <=> CoA + O-Succinyl-L-homoserine (R01777, EC 2.3.1.46). Catalysed by homoserine O-succinyltransferase/O-acetyltransferase: metA (Thiofri_03616).
5) O-Succinyl-L-homoserine => L-Cystathionine. Reaction R03260.
6) From the product of step 3: L-Homoserine => O-Phospho-L-homoserine. Reaction R01771.
7) O-Phospho-L-homoserine => L-Cystathionine. Reaction R13363.
8) L-Cystathionine => L-Homocysteine. Reaction R01286.
9) L-Homocysteine => L-Methionine. 5-Methyltetrahydrofolate + L-Homocysteine <=> Tetrahydrofolate + L-Methionine (R00946, EC 2.1.1.13). Catalysed by 5-methyltetrahydrofolate--homocysteine methyltransferase: metH (Thiofri_00757).

Tyrosine biosynthesis, chorismate => HPP => tyrosine (module M00025, partly present)
1) Chorismate <=> Prephenate (R01715, EC 5.4.99.5). Catalysed by chorismate mutase / prephenate dehydratase: pheA (Thiofri_02515).
2) Prephenate => 3-(4-Hydroxyphenyl)pyruvate. Prephenate + NAD+ <=> 3-(4-Hydroxyphenyl)pyruvate + CO2 + NADH + H+ (R01728, EC 1.3.1.12). Catalysed by prephenate dehydrogenase: tyrC (Thiofri_02517).
3) 3-(4-Hydroxyphenyl)pyruvate => L-Tyrosine. L-Tyrosine + 2-Oxoglutarate <=> 3-(4-Hydroxyphenyl)pyruvate + L-Glutamate (R00734, EC 2.6.1.1, 2.6.1.9). Catalysed by aspartate aminotransferase: Thiofri_03583; histidinol-phosphate aminotransferase: hisC2_1, hisC2_2.

Formaldehyde assimilation, ribulose monophosphate pathway (module M00345, partly present)
1) D-Ribulose 5-phosphate + Formaldehyde <=> D-arabino-Hex-3-ulose 6-phosphate. Reaction R05338.
2) D-arabino-Hex-3-ulose 6-phosphate <=> D-Fructose 6-phosphate. Reaction R05339.
3) D-Fructose 6-phosphate <=> D-Fructose 1,6-bisphosphate. ATP + D-Fructose 6-phosphate <=> ADP + D-Fructose 1,6-bisphosphate (R00756, EC 2.7.1.11). Catalysed by ATP-dependent phosphofructokinase / diphosphate-dependent phosphofructokinase: pfp (Thiofri_04439).
4) D-Fructose 1,6-bisphosphate <=> D-Glyceraldehyde 3-phosphate. D-Fructose 1,6-bisphosphate <=> Glycerone phosphate + D-Glyceraldehyde 3-phosphate (R01068, EC 4.1.2.13). Catalysed by fructose-bisphosphate aldolase, class II: fbaA (Thiofri_04202).

Further reactions
N-Acetyl-L-citrulline => L-Citrulline. N-Acetyl-L-citrulline + H2O <=> Acetate + L-Citrulline (R09107, EC 3.5.1.16). Catalysed by acetylornithine deacetylase: argE.
L-Threonine => 2-Oxobutanoate. L-Threonine <=> 2-Oxobutanoate + Ammonia (R00996, EC 4.3.1.19). Catalysed by threonine dehydratase: ilvA (Thiofri_04350).
L-Methionine => S-Adenosyl-L-methionine. Orthophosphate + Diphosphate + S-Adenosyl-L-methionine <=> ATP + L-Methionine + H2O (R00177, EC 2.5.1.6). Catalysed by S-adenosylmethionine synthetase: metK (Thiofri_04209).
O-Phospho-L-homoserine => L-Threonine. O-Phospho-L-homoserine + H2O <=> L-Threonine + Orthophosphate (R01466, EC 4.2.3.1). Catalysed by threonine synthase: thrC (Thiofri_02773).
Prephenate => Phenylpyruvate. Prephenate <=> Phenylpyruvate + H2O + CO2 (R01373, EC 4.2.1.51). Catalysed by chorismate mutase / prephenate dehydratase: pheA.
Phenylpyruvate => L-Phenylalanine. L-Phenylalanine + 2-Oxoglutarate <=> Phenylpyruvate + L-Glutamate (R00694, EC 2.6.1.1, 2.6.1.9). Catalysed by aspartate aminotransferase: Thiofri_03583; histidinol-phosphate aminotransferase: hisC2_1, hisC2_2.
L-Arogenate => L-Phenylalanine. L-Arogenate <=> L-Phenylalanine + H2O + CO2 (R00691, EC 4.2.1.51). Catalysed by chorismate mutase / prephenate dehydratase: pheA.
L-Serine => O-Acetyl-L-serine. L-Serine + Acetyl-CoA <=> O-Acetyl-L-serine + CoA (R00586, EC 2.3.1.30). Catalysed by serine O-acetyltransferase: cysE (Thiofri_04252).
D-Ribose 5-phosphate => 5-Phospho-alpha-D-ribose 1-diphosphate. ATP + D-Ribose 5-phosphate <=> AMP + 5-Phospho-alpha-D-ribose 1-diphosphate (R01049, EC 2.7.6.1). Catalysed by ribose-phosphate pyrophosphokinase: prs (Thiofri_01806).
3-Methyl-2-oxobutanoic acid => alpha-Isopropylmalate. alpha-Isopropylmalate + CoA <=> Acetyl-CoA + 3-Methyl-2-oxobutanoic acid + H2O (R01213, EC 2.3.3.13). Catalysed by 2-isopropylmalate synthase: leuA_3 (Thiofri_04426), leuA_4 (Thiofri_04628).
alpha-Isopropylmalate => (2R,3S)-3-Isopropylmalate. (2R,3S)-3-Isopropylmalate <=> alpha-Isopropylmalate (R10170, EC 4.2.1.33). Catalysed by 3-isopropylmalate/(R)-2-methylmalate dehydratase large subunit: leuC; 3-isopropylmalate/(R)-2-methylmalate dehydratase small subunit: leuD.
(2R,3S)-3-Isopropylmalate => 4-Methyl-2-oxopentanoate. (2R,3S)-3-Isopropylmalate + NAD+ <=> 4-Methyl-2-oxopentanoate + CO2 + NADH + H+ (R10052, EC 1.1.1.85). Catalysed by 3-isopropylmalate dehydrogenase: leuB.
L-Aspartate <=> Oxaloacetate. L-Aspartate + 2-Oxoglutarate <=> Oxaloacetate + L-Glutamate (R00355, EC 2.6.1.1). Catalysed by aspartate aminotransferase: Thiofri_03583.
L-Aspartate => L-Asparagine. ATP + L-Aspartate + L-Glutamine + H2O <=> AMP + Diphosphate + L-Asparagine + L-Glutamate (R00578, EC 6.3.5.4). Catalysed by asparagine synthase (glutamine-hydrolysing): asnB_1 (Thiofri_00031), asnB_2 (Thiofri_00047), asnB_3 (Thiofri_02320), asnB_4 (Thiofri_02913).
L-Glutamate => L-Glutamine. ATP + L-Glutamate + Ammonia <=> ADP + Orthophosphate + L-Glutamine (R00253, EC 6.3.1.2). Catalysed by glutamine synthetase: glnA (Thiofri_04606).
L-Glutamine => L-Glutamate. 2 L-Glutamate + NADP+ <=> L-Glutamine + 2-Oxoglutarate + NADPH + H+ (R00114, EC 1.4.1.13). Catalysed by glutamate synthase (NADPH) small chain: gltD (Thiofri_04700).
Glycine <=> L-Serine. 5,10-Methylenetetrahydrofolate + Glycine + H2O <=> Tetrahydrofolate + L-Serine (R00945, EC 2.1.2.1). Catalysed by glycine hydroxymethyltransferase: glyA2 (Thiofri_02439).
L-Serine => Pyruvate. L-Serine <=> Pyruvate + Ammonia (R00220, EC 4.3.1.19). Catalysed by threonine dehydratase: ilvA.
(S)-1-Pyrroline-5-carboxylate => L-Proline. L-Proline + NAD+ <=> (S)-1-Pyrroline-5-carboxylate + NADH + H+ (R01248, EC 1.5.1.2). Catalysed by pyrroline-5-carboxylate reductase: proC.
O-Acetyl-L-serine => S-Sulfo-L-cysteine. O-Acetyl-L-serine + Thiosulfate <=> S-Sulfo-L-cysteine + Acetate (R03132, EC 2.5.1.144). Catalysed by S-sulfo-L-cysteine synthase (O-acetyl-L-serine-dependent): cysM (Thiofri_03696).
L-Histidinol => L-Histidine. L-Histidinol + 2 NAD+ + H2O <=> L-Histidine + 2 NADH + 2 H+ (R01158, EC 1.1.1.23). Catalysed by histidinol dehydrogenase: hisD.
L-Leucine <=> 4-Methyl-2-oxopentanoate. L-Leucine + 2-Oxoglutarate <=> 4-Methyl-2-oxopentanoate + L-Glutamate (R01090, EC 2.6.1.42). Catalysed by branched-chain amino acid aminotransferase: ilvE.

Modules complete in this genome
Valine/isoleucine biosynthesis, pyruvate => valine / 2-oxobutanoate => isoleucine (M00019)
Serine biosynthesis, glycerate-3P => serine (M00020)
Shikimate pathway, phosphoenolpyruvate + erythrose-4P => chorismate (M00022)
Tryptophan biosynthesis, chorismate => tryptophan (M00023)
Ornithine biosynthesis, glutamate => ornithine (M00028)
Citrate cycle, first carbon oxidation, oxaloacetate => 2-oxoglutarate (M00010)
Glycolysis, core module involving three-carbon compounds (M00002)
PRPP biosynthesis, ribose-5P => PRPP (M00005)
Pentose phosphate pathway, non-oxidative phase, fructose-6P => ribose-5P (M00007)
Proline biosynthesis, glutamate => proline (M00015)
Lysine biosynthesis, succinyl-DAP pathway, aspartate => lysine (M00016)
Isoleucine biosynthesis, pyruvate => 2-oxobutanoate (M00535)
Isoleucine biosynthesis, threonine => 2-oxobutanoate => isoleucine (M00570)
Leucine biosynthesis, 2-oxoisovalerate => 2-oxoisocaproate (M00432)
Arginine biosynthesis, ornithine => arginine (M00844)
